iECIAI39_1322 (pascalaldo/bigg_models_data): Cell Envelope Biosynthesis
Organism: an organism or community that the file does not name
132 reactions and 50 genes.

1. 3-oxoacyl-[acyl-carrier-protein] reductase (n-C4:0), EC 1.1.1.100
   NADPH + H+ + Acetoacetyl-ACP <-> NADP+ + (3R)-3-Hydroxyacyl-[acyl-carrier protein]  (cytosol)
   Genes: ECIAI39_2068

2. 3-hydroxyacyl-[acyl-carrier-protein] dehydratase (n-C4:0), EC 4.2.1.58
   (3R)-3-Hydroxyacyl-[acyl-carrier protein] -> But-2-enoyl-[acyl-carrier protein] + H2O  (cytosol)
   Genes: ECIAI39_2193 or ECIAI39_0183

3. enoyl-[acyl-carrier-protein] reductase (NADH) (n-C4:0), EC 2.3.1.-
   But-2-enoyl-[acyl-carrier protein] + H+ + NADH -> NAD+ + Butyryl-ACP (n-C4:0ACP)  (cytosol)
   Genes: ECIAI39_1630

4. 3-oxoacyl-[acyl-carrier-protein] synthase (n-C6:0), EC 2.3.1.86
   H+ + Butyryl-ACP (n-C4:0ACP) + Malonyl-[acyl-carrier protein] -> CO2 + acyl carrier protein + 3-Oxohexanoyl-[acyl-carrier protein]  (cytosol)
   Genes: ECIAI39_2066 or ECIAI39_2472

5. 3-oxoacyl-[acyl-carrier-protein] reductase (n-C6:0), EC 1.1.1.100, 2.3.1.-, 2.3.1.85
   NADPH + H+ + 3-Oxohexanoyl-[acyl-carrier protein] <-> NADP+ + (R)-3-Hydroxyhexanoyl-[acyl-carrier protein]  (cytosol)
   Genes: ECIAI39_2068

6. 3-hydroxyacyl-[acyl-carrier-protein] dehydratase (n-C6:0), EC 2.3.1.-, 2.3.1.85, 2.3.1.86
   (R)-3-Hydroxyhexanoyl-[acyl-carrier protein] -> H2O + trans-Hex-2-enoyl-[acyl-carrier protein]  (cytosol)
   Genes: ECIAI39_2193 or ECIAI39_0183

7. enoyl-[acyl-carrier-protein] reductase (NADH) (n-C6:0), EC 2.3.1.-
   H+ + NADH + trans-Hex-2-enoyl-[acyl-carrier protein] -> NAD+ + Hexanoyl-ACP (n-C6:0ACP)  (cytosol)
   Genes: ECIAI39_1630

8. 3-oxoacyl-[acyl-carrier-protein] synthase (n-C8:0), EC 2.3.1.86
   H+ + Malonyl-[acyl-carrier protein] + Hexanoyl-ACP (n-C6:0ACP) -> 3-Oxooctanoyl-[acyl-carrier protein] + CO2 + acyl carrier protein  (cytosol)
   Genes: ECIAI39_2472 or ECIAI39_2066

9. 3-oxoacyl-[acyl-carrier-protein] reductase (n-C8:0), EC 1.1.1.100, 2.3.1.-, 2.3.1.85
   3-Oxooctanoyl-[acyl-carrier protein] + NADPH + H+ <-> NADP+ + (R)-3-Hydroxyoctanoyl-[acyl-carrier protein]  (cytosol)
   Genes: ECIAI39_2068

10. 3-hydroxyacyl-[acyl-carrier-protein] dehydratase (n-C8:0), EC 2.3.1.-, 2.3.1.85, 2.3.1.86
   (R)-3-Hydroxyoctanoyl-[acyl-carrier protein] -> trans-Oct-2-enoyl-[acyl-carrier protein] + H2O  (cytosol)
   Genes: ECIAI39_2193 or ECIAI39_0183

11. enoyl-[acyl-carrier-protein] reductase (NADH) (n-C8:0), EC 2.3.1.-
   trans-Oct-2-enoyl-[acyl-carrier protein] + H+ + NADH -> NAD+ + Octanoyl-ACP (n-C8:0ACP)  (cytosol)
   Genes: ECIAI39_1630

12. 3-oxoacyl-[acyl-carrier-protein] synthase (n-C10:0), EC 2.3.1.86
   H+ + Malonyl-[acyl-carrier protein] + Octanoyl-ACP (n-C8:0ACP) -> CO2 + acyl carrier protein + 3-Oxodecanoyl-[acyl-carrier protein]  (cytosol)
   Genes: ECIAI39_2472 or ECIAI39_2066

13. 3-oxoacyl-[acyl-carrier-protein] reductase (n-C10:0), EC 1.1.1.100, 2.3.1.-, 2.3.1.85
   NADPH + H+ + 3-Oxodecanoyl-[acyl-carrier protein] <-> NADP+ + (R)-3-Hydroxydecanoyl-[acyl-carrier protein]  (cytosol)
   Genes: ECIAI39_2068

14. 3-hydroxyacyl-[acyl-carrier-protein] dehydratase (n-C10:0), EC 2.3.1.-, 2.3.1.85, 2.3.1.86
   (R)-3-Hydroxydecanoyl-[acyl-carrier protein] -> trans-Dec-2-enoyl-[acyl-carrier protein] + H2O  (cytosol)
   Genes: ECIAI39_2193 or ECIAI39_0183

15. enoyl-[acyl-carrier-protein] reductase (NADH) (n-C10:0), EC 2.3.1.-
   H+ + NADH + trans-Dec-2-enoyl-[acyl-carrier protein] -> NAD+ + Decanoyl-ACP (n-C10:0ACP)  (cytosol)
   Genes: ECIAI39_1630

16. 3-oxoacyl-[acyl-carrier-protein] synthase (n-C12:0), EC 2.3.1.86
   Decanoyl-ACP (n-C10:0ACP) + H+ + Malonyl-[acyl-carrier protein] -> CO2 + 3-Oxododecanoyl-[acyl-carrier protein] + acyl carrier protein  (cytosol)
   Genes: ECIAI39_2066 or ECIAI39_2472

17. 3-oxoacyl-[acyl-carrier-protein] reductase (n-C12:0), EC 1.1.1.100, 2.3.1.-, 2.3.1.85
   NADPH + H+ + 3-Oxododecanoyl-[acyl-carrier protein] <-> NADP+ + (R)-3-Hydroxydodecanoyl-[acyl-carrier protein]  (cytosol)
   Genes: ECIAI39_2068

18. 3-hydroxyacyl-[acyl-carrier-protein] dehydratase (n-C12:0), EC 2.3.1.-, 2.3.1.85, 2.3.1.86
   (R)-3-Hydroxydodecanoyl-[acyl-carrier protein] -> H2O + trans-Dodec-2-enoyl-[acyl-carrier protein]  (cytosol)
   Genes: ECIAI39_0183 or ECIAI39_2193

19. enoyl-[acyl-carrier-protein] reductase (NADH) (n-C12:0), EC 2.3.1.-
   trans-Dodec-2-enoyl-[acyl-carrier protein] + H+ + NADH -> NAD+ + Dodecanoyl-ACP (n-C12:0ACP)  (cytosol)
   Genes: ECIAI39_1630

20. 3-oxoacyl-[acyl-carrier-protein] synthase (n-C14:0), EC 2.3.1.86
   H+ + Malonyl-[acyl-carrier protein] + Dodecanoyl-ACP (n-C12:0ACP) -> 3-Oxotetradecanoyl-[acyl-carrier protein] + CO2 + acyl carrier protein  (cytosol)
   Genes: ECIAI39_2472 or ECIAI39_2066

21. 3-oxoacyl-[acyl-carrier-protein] reductase (n-C14:0), EC 1.1.1.100, 2.3.1.-, 2.3.1.85
   3-Oxotetradecanoyl-[acyl-carrier protein] + NADPH + H+ <-> (R)-3-Hydroxytetradecanoyl-[acyl-carrier protein] + NADP+  (cytosol)
   Genes: ECIAI39_2068

22. 3-hydroxyacyl-[acyl-carrier-protein] dehydratase (n-C14:0), EC 2.3.1.-, 2.3.1.85, 2.3.1.86
   (R)-3-Hydroxytetradecanoyl-[acyl-carrier protein] -> H2O + trans-Tetradec-2-enoyl-[acyl-carrier protein]  (cytosol)
   Genes: ECIAI39_2193 or ECIAI39_0183

23. enoyl-[acyl-carrier-protein] reductase (NADH) (n-C14:0), EC 2.3.1.-
   trans-Tetradec-2-enoyl-[acyl-carrier protein] + H+ + NADH -> NAD+ + Myristoyl-ACP (n-C14:0ACP)  (cytosol)
   Genes: ECIAI39_1630

24. 3-oxoacyl-[acyl-carrier-protein] synthase (n-C16:0), EC 2.3.1.86
   Myristoyl-ACP (n-C14:0ACP) + H+ + Malonyl-[acyl-carrier protein] -> CO2 + acyl carrier protein + 3-Oxohexadecanoyl-[acyl-carrier protein]  (cytosol)
   Genes: ECIAI39_2472 or ECIAI39_2066

25. 3-oxoacyl-[acyl-carrier-protein] reductase (n-C16:0), EC 1.1.1.100, 2.3.1.-, 2.3.1.85
   NADPH + H+ + 3-Oxohexadecanoyl-[acyl-carrier protein] <-> NADP+ + R-3-hydroxypalmitoyl-[acyl-carrier protein]  (cytosol)
   Genes: ECIAI39_2068

26. 3-hydroxyacyl-[acyl-carrier-protein] dehydratase (n-C16:0), EC 2.3.1.-, 2.3.1.85, 2.3.1.86
   R-3-hydroxypalmitoyl-[acyl-carrier protein] -> trans-Hexadec-2-enoyl-[acyl-carrier protein] + H2O  (cytosol)
   Genes: ECIAI39_2193 or ECIAI39_0183

27. enoyl-[acyl-carrier-protein] reductase (NADH) (n-C16:0), EC 1.3.1.9
   H+ + trans-Hexadec-2-enoyl-[acyl-carrier protein] + NADH -> NAD+ + Palmitoyl-ACP (n-C16:0ACP)  (cytosol)
   Genes: ECIAI39_1630

28. 3-oxoacyl-[acyl-carrier-protein] synthase (n-C18:0), EC 2.3.1.41
   Palmitoyl-ACP (n-C16:0ACP) + Malonyl-[acyl-carrier protein] + H+ -> CO2 + acyl carrier protein + 3-Oxooctadecanoyl-[acyl-carrier protein]  (cytosol)
   Genes: ECIAI39_2066 or ECIAI39_2472

29. 3-oxoacyl-[acyl-carrier-protein] reductase (n-C18:0), EC 1.1.1.100
   NADPH + H+ + 3-Oxooctadecanoyl-[acyl-carrier protein] <-> NADP+ + (R)-3-Hydroxyoctadecanoyl-[acyl-carrier protein]  (cytosol)
   Genes: ECIAI39_2068

30. 3-hydroxyacyl-[acyl-carrier-protein] dehydratase (n-C18:0), EC 2.3.1.-, 4.2.1.-, 4.2.1.61
   (R)-3-Hydroxyoctadecanoyl-[acyl-carrier protein] -> H2O + trans-octadec-2-enoyl-[acyl-carrier protein]  (cytosol)
   Genes: ECIAI39_2193 or ECIAI39_0183

31. enoyl-[acyl-carrier-protein] reductase (NADH) (n-C18:0), EC 1.3.1.9
   H+ + trans-octadec-2-enoyl-[acyl-carrier protein] + NADH -> Octadecanoyl-ACP (n-C18:0ACP) + NAD+  (cytosol)
   Genes: ECIAI39_1630

32. enoyl-[acyl-carrier-protein] reductase (NADPH) (n-C18:0), EC 1.3.1.10
   NADPH + H+ + trans-octadec-2-enoyl-[acyl-carrier protein] -> Octadecanoyl-ACP (n-C18:0ACP) + NADP+  (cytosol)
   Genes: ECIAI39_1630

33. acyl-[acyl-carrier-protein] synthetase (n-C14:0), EC 6.2.1.20
   tetradecanoate (n-C14:0) + ATP + acyl carrier protein -> Myristoyl-ACP (n-C14:0ACP) + Diphosphate + AMP  (cytosol)
   Genes: ECIAI39_3256 and ECIAI39_2067

34. fatty-acyl-ACP hydrolase, EC 3.1.2.14
   Myristoyl-ACP (n-C14:0ACP) + H2O -> tetradecanoate (n-C14:0) + H+ + acyl carrier protein  (cytosol)
   Genes: ECIAI39_0277

35. acyl-[acyl-carrier-protein] synthetase  (n-C14:1), EC 6.2.1.20
   tetradecenoate (n-C14:1) + ATP + acyl carrier protein -> Diphosphate + cis-tetradec-7-enoyl-[acyl-carrier protein] (n-C14:1) + AMP  (cytosol)
   Genes: ECIAI39_3256 and ECIAI39_2067

36. 3-oxoacyl-[acyl-carrier-protein] synthase (n-C16:1), EC 2.3.1.41
   H+ + cis-tetradec-7-enoyl-[acyl-carrier protein] (n-C14:1) + Malonyl-[acyl-carrier protein] -> CO2 + 3-oxo-cis-palm-9-eoyl-[acyl-carrier protein] + acyl carrier protein  (cytosol)
   Genes: ECIAI39_2472

37. 3-oxoacyl-[acyl-carrier-protein] reductase (n-C16:1), EC 1.1.1.100
   NADPH + H+ + 3-oxo-cis-palm-9-eoyl-[acyl-carrier protein] -> NADP+ + (R)-3-hydroxy-cis-palm-9-eoyl-[acyl-carrier protein]  (cytosol)
   Genes: ECIAI39_2068

38. 3-hydroxyacyl-[acyl-carrier-protein] dehydratase (n-C16:1), EC 4.2.1.61
   (R)-3-hydroxy-cis-palm-9-eoyl-[acyl-carrier protein] -> trans-3-cis-9-palmitoleoyl-[acyl-carrier protein] + H2O  (cytosol)
   Genes: ECIAI39_0183 or ECIAI39_2193

39. enoyl-[acyl-carrier-protein] reductase (NADH) (n-C16:1), EC 1.3.1.9
   H+ + trans-3-cis-9-palmitoleoyl-[acyl-carrier protein] + NADH -> NAD+ + cis-hexadec-9-enoyl-[acyl-carrier protein] (n-C16:1)  (cytosol)
   Genes: ECIAI39_1630

40. 3-oxoacyl-[acyl-carrier-protein] synthase (n-C18:1), EC 2.3.1.179
   H+ + cis-hexadec-9-enoyl-[acyl-carrier protein] (n-C16:1) + Malonyl-[acyl-carrier protein] -> 3-oxo-cis-vacc-11-enoyl-[acyl-carrier protein] + CO2 + acyl carrier protein  (cytosol)
   Genes: ECIAI39_2066

41. 3-oxoacyl-[acyl-carrier-protein] reductase (n-C18:1), EC 1.1.1.100
   3-oxo-cis-vacc-11-enoyl-[acyl-carrier protein] + NADPH + H+ -> (R)-3-hydroxy-cis-vacc-11-enoyl-[acyl-carrier protein] + NADP+  (cytosol)
   Genes: ECIAI39_2068

42. 3-hydroxyacyl-[acyl-carrier-protein] dehydratase (n-C18:1), EC 4.2.1.61
   (R)-3-hydroxy-cis-vacc-11-enoyl-[acyl-carrier protein] -> trans-3-cis-11-vacceoyl-[acyl-carrier protein] + H2O  (cytosol)
   Genes: ECIAI39_2193 or ECIAI39_0183

43. enoyl-[acyl-carrier-protein] reductase (NADH) (n-C18:1), EC 1.3.1.9
   trans-3-cis-11-vacceoyl-[acyl-carrier protein] + NADH + H+ -> NAD+ + cis-octadec-11-enoyl-[acyl-carrier protein] (n-C18:1)  (cytosol)
   Genes: ECIAI39_1630

44. enoyl-[acyl-carrier-protein] reductase (NADPH) (n-C18:1), EC 1.3.1.10
   trans-3-cis-11-vacceoyl-[acyl-carrier protein] + NADPH + H+ -> NADP+ + cis-octadec-11-enoyl-[acyl-carrier protein] (n-C18:1)  (cytosol)
   Genes: ECIAI39_1630

45. acyl-[acyl-carrier-protein] synthetase  (n-C16:0), EC 6.2.1.20
   ATP + Hexadecanoate (n-C16:0) + acyl carrier protein -> Diphosphate + AMP + Palmitoyl-ACP (n-C16:0ACP)  (cytosol)
   Genes: ECIAI39_3256 and ECIAI39_2067

46. fatty-acyl-ACP hydrolase, EC 3.1.2.14
   Palmitoyl-ACP (n-C16:0ACP) + H2O -> H+ + acyl carrier protein + Hexadecanoate (n-C16:0)  (cytosol)
   Genes: ECIAI39_0277

47. acyl-[acyl-carrier-protein] synthetase  (n-C16:1)
   ATP + acyl carrier protein + Hexadecenoate (n-C16:1) -> AMP + cis-hexadec-9-enoyl-[acyl-carrier protein] (n-C16:1) + Diphosphate  (cytosol)
   Genes: ECIAI39_3256 and ECIAI39_2067

48. fatty-acyl-ACP hydrolase, EC 3.1.2.14
   cis-hexadec-9-enoyl-[acyl-carrier protein] (n-C16:1) + H2O -> H+ + acyl carrier protein + Hexadecenoate (n-C16:1)  (cytosol)
   Genes: ECIAI39_0277

49. acyl-[acyl-carrier-protein] synthetase  (n-C18:1)
   ATP + acyl carrier protein + octadecenoate (n-C18:1) -> AMP + cis-octadec-11-enoyl-[acyl-carrier protein] (n-C18:1) + Diphosphate  (cytosol)
   Genes: ECIAI39_3256 and ECIAI39_2067

50. acyl-[acyl-carrier-protein] synthetase  (n-C18:0), EC 6.2.1.20
   ATP + acyl carrier protein + octadecanoate (n-C18:0) -> Octadecanoyl-ACP (n-C18:0ACP) + AMP + Diphosphate  (cytosol)
   Genes: ECIAI39_3256 and ECIAI39_2067

51. acyl-[acyl-carrier-protein] synthetase  (n-C12:0), EC 6.2.1.
   ATP + acyl carrier protein + Dodecanoate (n-C12:0) -> AMP + Diphosphate + Dodecanoyl-ACP (n-C12:0ACP)  (cytosol)
   Genes: ECIAI39_3256 and ECIAI39_2067

52. fatty-acyl-ACP hydrolase, EC 3.1.2.21
   H2O + Dodecanoyl-ACP (n-C12:0ACP) -> H+ + acyl carrier protein + Dodecanoate (n-C12:0)  (cytosol)
   Genes: ECIAI39_0277

53. acyl-[acyl-carrier-protein] synthetase  (n-C10:0), EC 6.2.1.20
   ATP + Decanoate (n-C10:0) + acyl carrier protein -> AMP + Diphosphate + Decanoyl-ACP (n-C10:0ACP)  (cytosol)
   Genes: ECIAI39_3256 and ECIAI39_2067

54. fatty-acyl-ACP hydrolase, EC 3.1.2.21
   Decanoyl-ACP (n-C10:0ACP) + H2O -> Decanoate (n-C10:0) + H+ + acyl carrier protein  (cytosol)
   Genes: ECIAI39_0277

55. acyl-[acyl-carrier-protein] synthetase  (n-C8:0), EC 6.2.1.
   octanoate (n-C8:0) + ATP + acyl carrier protein -> Diphosphate + AMP + Octanoyl-ACP (n-C8:0ACP)  (cytosol)
   Genes: ECIAI39_3256 and ECIAI39_2067

56. fatty-acyl-ACP hydrolase, EC 3.1.2.21
   H2O + Octanoyl-ACP (n-C8:0ACP) -> H+ + octanoate (n-C8:0) + acyl carrier protein  (cytosol)
   Genes: ECIAI39_0277

57. enoyl-[acyl-carrier-protein] reductase (NADPH) (n-C16:1), EC 1.3.1.10
   NADPH + H+ + trans-3-cis-9-palmitoleoyl-[acyl-carrier protein] -> NADP+ + cis-hexadec-9-enoyl-[acyl-carrier protein] (n-C16:1)  (cytosol)
   Genes: ECIAI39_1630

58. fatty-acyl-ACP hydrolase, EC 3.1.2.14
   cis-tetradec-7-enoyl-[acyl-carrier protein] (n-C14:1) + H2O -> tetradecenoate (n-C14:1) + H+ + acyl carrier protein  (cytosol)
   Genes: ECIAI39_0277

59. enoyl-[acyl-carrier-protein] reductase (NADPH) (n-C16:0), EC 1.3.1.10
   NADPH + H+ + trans-Hexadec-2-enoyl-[acyl-carrier protein] -> Palmitoyl-ACP (n-C16:0ACP) + NADP+  (cytosol)
   Genes: ECIAI39_1630

60. enoyl-[acyl-carrier-protein] reductase (NADPH) (n-C14:0), EC 2.3.1.86
   trans-Tetradec-2-enoyl-[acyl-carrier protein] + NADPH + H+ -> Myristoyl-ACP (n-C14:0ACP) + NADP+  (cytosol)
   Genes: ECIAI39_1630

61. enoyl-[acyl-carrier-protein] reductase (NADPH) (n-C12:0), EC 2.3.1.86
   trans-Dodec-2-enoyl-[acyl-carrier protein] + H+ + NADPH -> Dodecanoyl-ACP (n-C12:0ACP) + NADP+  (cytosol)
   Genes: ECIAI39_1630

62. enoyl-[acyl-carrier-protein] reductase (NADPH) (n-C10:0), EC 2.3.1.86
   NADPH + H+ + trans-Dec-2-enoyl-[acyl-carrier protein] -> Decanoyl-ACP (n-C10:0ACP) + NADP+  (cytosol)
   Genes: ECIAI39_1630

63. trans-2-decenoyl-ACP isomerase
   trans-Dec-2-enoyl-[acyl-carrier protein] <-> cis-dec-3-enoyl-[acyl-carrier protein] (n-C10:1)  (cytosol)
   Genes: ECIAI39_2193

64. 3-oxoacyl-[acyl-carrier-protein] synthase (n-C12:1), EC 2.3.1.41
   Malonyl-[acyl-carrier protein] + H+ + cis-dec-3-enoyl-[acyl-carrier protein] (n-C10:1) -> 3-oxo-cis-dodec-5-enoyl-[acyl-carrier protein] + CO2 + acyl carrier protein  (cytosol)
   Genes: ECIAI39_2472

65. 3-oxoacyl-[acyl-carrier-protein] reductase (n-C12:1), EC 1.1.1.100
   3-oxo-cis-dodec-5-enoyl-[acyl-carrier protein] + NADPH + H+ -> (R)-3-hydroxy-cis-dodec-5-enoyl-[acyl-carrier protein] + NADP+  (cytosol)
   Genes: ECIAI39_2068

66. 3-hydroxyacyl-[acyl-carrier-protein] dehydratase (n-C12:1), EC 4.2.1.61
   (R)-3-hydroxy-cis-dodec-5-enoyl-[acyl-carrier protein] -> H2O + trans-3-cis-5-dodecenoyl-[acyl-carrier protein]  (cytosol)
   Genes: ECIAI39_0183 or ECIAI39_2193

67. enoyl-[acyl-carrier-protein] reductase (NADH) (n-C12:1), EC 1.3.1.9
   trans-3-cis-5-dodecenoyl-[acyl-carrier protein] + H+ + NADH -> cis-dodec-5-enoyl-[acyl-carrier protein] (n-C12:1) + NAD+  (cytosol)
   Genes: ECIAI39_1630

68. 3-oxoacyl-[acyl-carrier-protein] synthase (n-C14:1), EC 2.3.1.41
   cis-dodec-5-enoyl-[acyl-carrier protein] (n-C12:1) + H+ + Malonyl-[acyl-carrier protein] -> CO2 + acyl carrier protein + 3-oxo-cis-myristol-7-eoyl-[acyl-carrier protein]  (cytosol)
   Genes: ECIAI39_2472

69. 3-oxoacyl-[acyl-carrier-protein] reductase (n-C14:1), EC 1.1.1.100
   NADPH + H+ + 3-oxo-cis-myristol-7-eoyl-[acyl-carrier protein] -> NADP+ + (R)-3-hydroxy-cis-myristol-7-eoyl-[acyl-carrier protein]  (cytosol)
   Genes: ECIAI39_2068

70. 3-hydroxyacyl-[acyl-carrier-protein] dehydratase (n-C14:1), EC 4.2.1.61
   (R)-3-hydroxy-cis-myristol-7-eoyl-[acyl-carrier protein] -> trans-3-cis-7-myristoleoyl-[acyl-carrier protein] + H2O  (cytosol)
   Genes: ECIAI39_2193 or ECIAI39_0183

71. enoyl-[acyl-carrier-protein] reductase (NADH) (n-C14:1), EC 1.3.1.9
   H+ + NADH + trans-3-cis-7-myristoleoyl-[acyl-carrier protein] -> NAD+ + cis-tetradec-7-enoyl-[acyl-carrier protein] (n-C14:1)  (cytosol)
   Genes: ECIAI39_1630

72. enoyl-[acyl-carrier-protein] reductase (NADPH) (n-C14:1), EC 1.3.1.10
   NADPH + H+ + trans-3-cis-7-myristoleoyl-[acyl-carrier protein] -> NADP+ + cis-tetradec-7-enoyl-[acyl-carrier protein] (n-C14:1)  (cytosol)
   Genes: ECIAI39_1630

73. enoyl-[acyl-carrier-protein] reductase (NADPH) (n-C12:1), EC 1.3.1.10
   trans-3-cis-5-dodecenoyl-[acyl-carrier protein] + NADPH + H+ -> cis-dodec-5-enoyl-[acyl-carrier protein] (n-C12:1) + NADP+  (cytosol)
   Genes: ECIAI39_1630

74. enoyl-[acyl-carrier-protein] reductase (NADPH) (n-C8:0), EC 2.3.1.86
   NADPH + trans-Oct-2-enoyl-[acyl-carrier protein] + H+ -> NADP+ + Octanoyl-ACP (n-C8:0ACP)  (cytosol)
   Genes: ECIAI39_1630

75. enoyl-[acyl-carrier-protein] reductase (NADPH) (n-C6:0), EC 2.3.1.86
   NADPH + H+ + trans-Hex-2-enoyl-[acyl-carrier protein] -> NADP+ + Hexanoyl-ACP (n-C6:0ACP)  (cytosol)
   Genes: ECIAI39_1630

76. enoyl-[acyl-carrier-protein] reductase (NADPH) (n-C4:0), EC 2.3.1.86
   But-2-enoyl-[acyl-carrier protein] + NADPH + H+ -> NADP+ + Butyryl-ACP (n-C4:0ACP)  (cytosol)
   Genes: ECIAI39_1630

77. D-alanine-D-alanine ligase (reversible), EC 6.3.2.4
   2 D-Alanine + ATP <-> Phosphate + H+ + D-Alanyl-D-alanine + ADP  (cytosol)
   Genes: ECIAI39_0301 or ECIAI39_0095

78. UDP-N-acetylmuramoyl-L-alanyl-D-glutamyl-meso-2,6-diaminopimeloyl-D-alanyl-D-alanine synthetase, EC 6.3.2.10
   ATP + UDP-N-acetylmuramoyl-L-alanyl-D-gamma-glutamyl-meso-2,6-diaminopimelate + D-Alanyl-D-alanine -> Phosphate + H+ + UDP-N-acetylmuramoyl-L-alanyl-D-glutamyl-meso-2,6-diaminopimeloyl-D-alanyl-D-alanine + ADP  (cytosol)
   Genes: ECIAI39_0089

79. phospho-N-acetylmuramoyl-pentapeptide-transferase (meso-2,6-diaminopimelate), EC 2.7.8.13
   Undecaprenyl phosphate + UDP-N-acetylmuramoyl-L-alanyl-D-glutamyl-meso-2,6-diaminopimeloyl-D-alanyl-D-alanine -> UMP + Undecaprenyl-diphospho-N-acetylmuramoyl-L-alanyl-D-glutamyl-meso-2,6-diaminopimeloyl-D-alanyl-D-alanine  (cytosol)
   Genes: ECIAI39_0090

80. UDP-N-acetylglucosamine-N-acetylmuramyl-(pentapeptide)pyrophosphoryl-undecaprenol N-acetylglucosamine transferase, EC 2.4.1.227
   Undecaprenyl-diphospho-N-acetylmuramoyl-L-alanyl-D-glutamyl-meso-2,6-diaminopimeloyl-D-alanyl-D-alanine + UDP-N-acetyl-D-glucosamine -> UDP + H+ + Undecaprenyl-diphospho-N-acetylmuramoyl-(N-acetylglucosamine)-L-ala-D-glu-meso-2,6-diaminopimeloyl-D-ala-D-ala  (cytosol)
   Genes: ECIAI39_0093

81. fatty-acid-CoA ligase (decanoate transport via vectoral Co-A coupling)
   H+ [periplasm] + Decanoate (n-C10:0) [periplasm] + ATP [cytosol] + CoA [cytosol] -> AMP [cytosol] + H+ [cytosol] + Decanoyl-CoA (n-C10:0CoA) [cytosol] + Diphosphate [cytosol]
   Genes: ECIAI39_1248 or ECIAI39_1356

82. fatty-acid-CoA thioesterase (decanoate), EC 3.1.2.2
   H2O + Decanoyl-CoA (n-C10:0CoA) -> Decanoate (n-C10:0) + H+ + CoA  (cytosol)
   Genes: ECIAI39_0221

83. fatty-acid-CoA ligase (dodecanoate transport via vectoral Co-A coupling)
   H+ [periplasm] + ATP [cytosol] + Dodecanoate (n-C12:0) [periplasm] + CoA [cytosol] -> AMP [cytosol] + H+ [cytosol] + Diphosphate [cytosol] + Dodecanoyl-CoA (n-C12:0CoA) [cytosol]
   Genes: ECIAI39_1356 or ECIAI39_1248

84. fatty-acid-CoA thioesterase (dodecanoate), EC 3.1.2.2
   Dodecanoyl-CoA (n-C12:0CoA) + H2O -> H+ + CoA + Dodecanoate (n-C12:0)  (cytosol)
   Genes: ECIAI39_0221

85. fatty-acid-CoA ligase (tetradecanoate transport via vectoral Co-A coupling)
   H+ [periplasm] + ATP [cytosol] + tetradecanoate (n-C14:0) [periplasm] + CoA [cytosol] -> Tetradecanoyl-CoA (n-C14:0CoA) [cytosol] + AMP [cytosol] + H+ [cytosol] + Diphosphate [cytosol]
   Genes: ECIAI39_1356 or ECIAI39_1248

86. fatty-acid-CoA thioesterase (tetradecanoate), EC 3.1.2.2
   Tetradecanoyl-CoA (n-C14:0CoA) + H2O -> tetradecanoate (n-C14:0) + H+ + CoA  (cytosol)
   Genes: ECIAI39_0221

87. fatty-acid-CoA ligase (tetradecenoate transport via vectoral Co-A coupling)
   H+ [periplasm] + ATP [cytosol] + tetradecenoate (n-C14:1) [periplasm] + CoA [cytosol] -> Diphosphate [cytosol] + Tetradecenoyl-CoA (n-C14:1CoA) [cytosol] + AMP [cytosol] + H+ [cytosol]
   Genes: ECIAI39_1356 or ECIAI39_1248

88. fatty-acid-CoA thioesterase (tetradecenoate)
   Tetradecenoyl-CoA (n-C14:1CoA) + H2O -> tetradecenoate (n-C14:1) + H+ + CoA  (cytosol)
   Genes: ECIAI39_0221

89. fatty-acid-CoA ligase (hexadecanoate transport via vectoral Co-A coupling)
   H+ [periplasm] + ATP [cytosol] + Hexadecanoate (n-C16:0) [periplasm] + CoA [cytosol] -> Diphosphate [cytosol] + AMP [cytosol] + Palmitoyl-CoA (n-C16:0CoA) [cytosol] + H+ [cytosol]
   Genes: ECIAI39_1356 or ECIAI39_1248

90. fatty-acid-CoA thioesterase (hexadecanoate), EC 3.1.2.2, 3.1.2.22
   Palmitoyl-CoA (n-C16:0CoA) + H2O -> H+ + Hexadecanoate (n-C16:0) + CoA  (cytosol)
   Genes: ECIAI39_0221

91. fatty-acid-CoA ligase (hexadecenoate transport via vectoral Co-A coupling)
   H+ [periplasm] + ATP [cytosol] + Hexadecenoate (n-C16:1) [periplasm] + CoA [cytosol] -> Hexadecenoyl-CoA (n-C16:1CoA) [cytosol] + Diphosphate [cytosol] + AMP [cytosol] + H+ [cytosol]
   Genes: ECIAI39_1248 or ECIAI39_1356

92. fatty-acid-CoA thioesterase (hexadecenoate)
   Hexadecenoyl-CoA (n-C16:1CoA) + H2O -> H+ + Hexadecenoate (n-C16:1) + CoA  (cytosol)
   Genes: ECIAI39_0221

93. fatty-acid-CoA ligase (octadecanoate transport via vectoral Co-A coupling)
   H+ [periplasm] + ATP [cytosol] + octadecanoate (n-C18:0) [periplasm] + CoA [cytosol] -> AMP [cytosol] + Stearoyl-CoA (n-C18:0CoA) [cytosol] + H+ [cytosol] + Diphosphate [cytosol]
   Genes: ECIAI39_1356 or ECIAI39_1248

94. fatty-acid-CoA thioesterase (octadecanoate), EC 3.1.2.2
   Stearoyl-CoA (n-C18:0CoA) + H2O -> H+ + CoA + octadecanoate (n-C18:0)  (cytosol)
   Genes: ECIAI39_0221

95. fatty-acid-CoA ligase (octadecenoate transport via vectoral Co-A coupling)
   H+ [periplasm] + ATP [cytosol] + octadecenoate (n-C18:1) [periplasm] + CoA [cytosol] -> Diphosphate [cytosol] + AMP [cytosol] + H+ [cytosol] + Octadecenoyl-CoA (n-C18:1CoA) [cytosol]
   Genes: ECIAI39_1248 or ECIAI39_1356

96. fatty-acid-CoA thioesterase (octadecenoate)
   H2O + Octadecenoyl-CoA (n-C18:1CoA) -> H+ + CoA + octadecenoate (n-C18:1)  (cytosol)
   Genes: ECIAI39_0221

97. fatty-acid-CoA ligase (hexanoate transport via vectoral Co-A coupling)
   H+ [periplasm] + ATP [cytosol] + Hexanoate (n-C6:0) [periplasm] + CoA [cytosol] -> Diphosphate [cytosol] + AMP [cytosol] + H+ [cytosol] + Hexanoyl-CoA (n-C6:0CoA) [cytosol]
   Genes: ECIAI39_1248 or ECIAI39_1356

98. fatty-acid-CoA thioesterase (hexanoate)
   Hexanoyl-CoA (n-C6:0CoA) + H2O -> Hexanoate (n-C6:0) + H+ + CoA  (cytosol)
   Genes: ECIAI39_0221

99. fatty-acid-CoA ligase (octanoate transport via vectoral Co-A coupling)
   H+ [periplasm] + octanoate (n-C8:0) [periplasm] + ATP [cytosol] + CoA [cytosol] -> Octanoyl-CoA (n-C8:0CoA) [cytosol] + AMP [cytosol] + H+ [cytosol] + Diphosphate [cytosol]
   Genes: ECIAI39_1248 or ECIAI39_1356

100. fatty-acid-CoA thioesterase (octanoate)
   Octanoyl-CoA (n-C8:0CoA) + H2O -> H+ + octanoate (n-C8:0) + CoA  (cytosol)
   Genes: ECIAI39_0221

101. glucosamine-1-phosphate N-acetyltransferase, EC 2.3.1.157, 2.3.1.4
   Acetyl-CoA + D-Glucosamine 1-phosphate -> N-Acetyl-D-glucosamine 1-phosphate + H+ + CoA  (cytosol)
   Genes: ECIAI39_4334

102. UDP-N-acetylglucosamine diphosphorylase, EC 2.7.7.23
   N-Acetyl-D-glucosamine 1-phosphate + H+ + UTP -> UDP-N-acetyl-D-glucosamine + Diphosphate  (cytosol)
   Genes: ECIAI39_4334

103. UDP-N-acetylglucosamine:undecaprenylphosphate N-acetylglucosamine -1-phosphate transferase
   Undecaprenyl phosphate + UDP-N-acetyl-D-glucosamine -> UMP + Undecaprenyl diphospho N-acetyl-glucosamine  (cytosol)
   Genes: ECIAI39_3003

104. UDP-N-acetyl-D-mannosaminuronic acid transferase, EC 2.4.1.180
   UDP-N-acetyl-D-mannosaminouronate + Undecaprenyl diphospho N-acetyl-glucosamine -> UDP + H+ + Undecaprenyl-diphospho-N-acetylglucosamine-N-acetylmannosaminuronate  (cytosol)
   Genes: ECIAI39_2992

105. dTDP-N-4-acetamido-4,6-dideoxy-D-galactose transferase, EC 2.4.1.325
   dTDP-4-acetamido-4,6-dideoxy-D-galactose + Undecaprenyl-diphospho-N-acetylglucosamine-N-acetylmannosaminuronate -> dTDP + H+ + Undecaprenyl-diphospho N-acetylglucosamine-N-acetylmannosaminuronate-N-acetamido-4,6-dideoxy-D-galactose  (cytosol)
   Genes: ECIAI39_2994

106. UDP-N-acetylglucosamine 2-epimerase, EC 5.1.3.14
   UDP-N-acetyl-D-glucosamine <-> UDP-N-acetyl-D-mannosamine  (cytosol)
   Genes: ECIAI39_3001

107. UDP-N-acetyl-D-mannosamine oxidoreductase, EC 1.1.1.336
   2 NAD+ + H2O + UDP-N-acetyl-D-mannosamine -> UDP-N-acetyl-D-mannosaminouronate + 3 H+ + 2 NADH  (cytosol)
   Genes: ECIAI39_3000

108. UDP-N-acetylglucosamine 1-carboxyvinyltransferase, EC 2.5.1.7
   UDP-N-acetyl-D-glucosamine + Phosphoenolpyruvate -> UDP-N-acetyl-3-O-(1-carboxyvinyl)-D-glucosamine + Phosphate  (cytosol)
   Genes: ECIAI39_3684

109. UDP-N-acetylenolpyruvoylglucosamine reductase, EC 1.3.1.98
   UDP-N-acetyl-3-O-(1-carboxyvinyl)-D-glucosamine + NADPH + H+ -> NADP+ + UDP-N-acetylmuramate  (cytosol)
   Genes: ECIAI39_4361

110. UDP-N-acetylmuramoyl-L-alanine synthetase, EC 6.3.2.8
   ATP + L-Alanine + UDP-N-acetylmuramate -> Phosphate + H+ + UDP-N-acetylmuramoyl-L-alanine + ADP  (cytosol)
   Genes: ECIAI39_0094

111. UDP-N-acetylmuramoyl-L-alanyl-D-glutamate synthetase, EC 6.3.2.9
   D-Glutamate + ATP + UDP-N-acetylmuramoyl-L-alanine -> UDP-N-acetylmuramoyl-L-alanyl-D-glutamate + Phosphate + H+ + ADP  (cytosol)
   Genes: ECIAI39_0091

112. UDP-N-acetylmuramoyl-L-alanyl-D-glutamyl-meso-2,6-diaminopimelate synthetase, EC 6.3.2.13
   UDP-N-acetylmuramoyl-L-alanyl-D-glutamate + ATP + meso-2,6-Diaminoheptanedioate -> Phosphate + UDP-N-acetylmuramoyl-L-alanyl-D-gamma-glutamyl-meso-2,6-diaminopimelate + H+ + ADP  (cytosol)
   Genes: ECIAI39_0088

113. glucose-1-phosphate thymidylyltransferase, EC 2.7.7.24
   dTTP + H+ + D-Glucose 1-phosphate -> Diphosphate + dTDPglucose  (cytosol)
   Genes: ECIAI39_0976 or ECIAI39_2998

114. dTDPglucose 4,6-dehydratase, EC 4.2.1.46
   dTDPglucose -> dTDP-4-dehydro-6-deoxy-D-glucose + H2O  (cytosol)
   Genes: ECIAI39_2999 or ECIAI39_0974

115. dTDP-4-amino-4,6-dideoxy-D-glucose transaminase, EC 2.6.1.59
   L-Glutamate + dTDP-4-dehydro-6-deoxy-D-glucose -> dTDP-4-amino-4,6-dideoxy-D-galactose + 2-Oxoglutarate  (cytosol)
   Genes: ECIAI39_2996

116. dTDP-4-amino-4,6-dideoxy-D-glucose acetyltransferase, EC 2.3.1.210
   dTDP-4-amino-4,6-dideoxy-D-galactose + Acetyl-CoA -> H+ + CoA + dTDP-4-acetamido-4,6-dideoxy-D-galactose  (cytosol)
   Genes: ECIAI39_2997

117. UTP-glucose-1-phosphate uridylyltransferase (irreversible), EC 2.7.7.64, 2.7.7.9
   H+ + D-Glucose 1-phosphate + UTP -> UDPglucose + Diphosphate  (cytosol)
   Genes: ECIAI39_1571

118. UDPglucose 6-dehydrogenase, EC 1.1.1.22
   2 NAD+ + UDPglucose + H2O -> 3 H+ + UDP-D-glucuronate + 2 NADH  (cytosol)
   Genes: ECIAI39_0990

119. glutamine-fructose-6-phosphate transaminase, EC 2.6.1.16
   D-Fructose 6-phosphate + L-Glutamine -> L-Glutamate + D-Glucosamine 6-phosphate  (cytosol)
   Genes: ECIAI39_4333

120. phosphoglucosamine mutase, EC 5.4.2.10
   D-Glucosamine 1-phosphate <-> D-Glucosamine 6-phosphate  (cytosol)
   Genes: ECIAI39_3671

121. glutamate racemase, EC 5.1.1.3
   D-Glutamate <-> L-Glutamate  (cytosol)
   Genes: ECIAI39_3022

122. myo-inositol 1-phosphatase, EC 3.1.3.25
   1D-myo-Inositol 1-phosphate + H2O -> Phosphate + myo-Inositol  (cytosol)
   Genes: ECIAI39_2734

123. dTDP-4-dehydrorhamnose reductase, EC 1.1.1.133
   NADPH + dTDP-4-dehydro-6-deoxy-L-mannose + H+ -> NADP+ + dTDP-L-rhamnose  (cytosol)
   Genes: ECIAI39_0975

124. undecaprenyl-diphosphatase
   H2O + Undecaprenyl diphosphate -> Undecaprenyl phosphate + Phosphate + H+  (cytosol)
   Genes: ECIAI39_0820 or ECIAI39_1619 or ECIAI39_3553

125. Undecaprenyl phosphate 4-amino-4-deoxy L-arabinose synthase
   Undecaprenyl phosphate + uridine 5''-diphospho-{beta}-4-deoxy-4-amino-L-arabinose -> UDP + undecaprenyl phosphate-4-amino-4-deoxy-L-arabinose  (cytosol)
   Genes: ECIAI39_2401

126. undecaprenyl-diphosphatase (periplasm)
   H2O + Undecaprenyl diphosphate -> H+ + Phosphate + Undecaprenyl phosphate  (periplasm)
   Genes: ECIAI39_1619 or ECIAI39_3553 or ECIAI39_0820

127. GDP-4-dehydro-6-deoxy-D-mannose epimerase, EC 5
   GDP-4-dehydro-6-deoxy-D-mannose -> GDP-4-oxo-L-fucose  (cytosol)
   Genes: ECIAI39_0963

128. GDP-4-oxo-L-fucose reductase, EC 1.1.1.271
   NADPH + H+ + GDP-4-oxo-L-fucose -> NADP+ + GDP-L-fucose  (cytosol)
   Genes: ECIAI39_0963

129. GDP-mannose mannosyl hydrolase
   H2O + GDP-D-mannose -> H+ + GDP + D-Mannose  (cytosol)
   Genes: ECIAI39_0964

130. GDP-mannose phyrophosphatase, EC 3.6.1.-, 3.6.1.21
   H2O + GDP-D-mannose -> D-Mannose 1-phosphate + 2 H+ + GMP  (cytosol)
   Genes: ECIAI39_2604

131. mannose-1-phosphate guanylyltransferase (GDP), EC 2.7.7.22
   D-Mannose 1-phosphate + H+ + GDP -> Phosphate + GDP-D-mannose  (cytosol)
   Genes: ECIAI39_0966

132. GDP-D-mannose dehydratase, EC 4.2.1.47
   GDP-D-mannose -> H2O + GDP-4-dehydro-6-deoxy-D-mannose  (cytosol)
   Genes: ECIAI39_0962

Genes: ECIAI39_2193, ECIAI39_0183, ECIAI39_2068, ECIAI39_2472, ECIAI39_2066, ECIAI39_3256, ECIAI39_2067, ECIAI39_2994, ECIAI39_3003, ECIAI39_2992, ECIAI39_0301, ECIAI39_0095, ECIAI39_1630, ECIAI39_0277, ECIAI39_0221, ECIAI39_1248, ECIAI39_1356, ECIAI39_4334, ECIAI39_0976, ECIAI39_2998, ECIAI39_1571, ECIAI39_0963, ECIAI39_0964, ECIAI39_2604, ECIAI39_4333, ECIAI39_3022, ECIAI39_0962, ECIAI39_0966, ECIAI39_2734, ECIAI39_0090, ECIAI39_3671, ECIAI39_2997, ECIAI39_2996, ECIAI39_0975, ECIAI39_2999, ECIAI39_0974, ECIAI39_0088, ECIAI39_3000, ECIAI39_3001, ECIAI39_3684, ECIAI39_0093, ECIAI39_0091, ECIAI39_0094, ECIAI39_4361, ECIAI39_0820, ECIAI39_1619, ECIAI39_3553, ECIAI39_0990, ECIAI39_0089, ECIAI39_2401